Transport [ce, erm] in Saccharomyces cerevisiae S288C
Subsystem of Model Exported from COBRA Toolbox (hongzhonglu/yeast_GEM_multi_omics_analysis), a genome-scale metabolic model of Saccharomyces cerevisiae S288C. It holds 52 reactions and 1 gene.

- 1-phosphatidyl-1D-myo-inositol (1-16:0, 2-16:1) (s_3118) <=> 1-phosphatidyl-1D-myo-inositol (1-16:0, 2-16:1) (s_3323) in the cytoplasm. 1-phosphatidyl-1D-myo-inositol (1-16:0, 2-16:1) transport, ER membrane-cell envelope, no gene assigned.
- 1-phosphatidyl-1D-myo-inositol (1-16:1, 2-16:1) (s_3119) <=> 1-phosphatidyl-1D-myo-inositol (1-16:1, 2-16:1) (s_3326) in the cytoplasm. 1-phosphatidyl-1D-myo-inositol (1-16:1, 2-16:1) transport, ER membrane-cell envelope, no gene assigned.
- 1-phosphatidyl-1D-myo-inositol (1-18:0, 2-16:1) (s_3120) <=> 1-phosphatidyl-1D-myo-inositol (1-18:0, 2-16:1) (s_3328) in the cytoplasm. 1-phosphatidyl-1D-myo-inositol (1-18:0, 2-16:1) transport, ER membrane-cell envelope, no gene assigned.
- 1-phosphatidyl-1D-myo-inositol (1-18:1, 2-16:1) (s_3121) <=> 1-phosphatidyl-1D-myo-inositol (1-18:1, 2-16:1) (s_3330) in the cytoplasm. 1-phosphatidyl-1D-myo-inositol (1-18:1, 2-16:1) transport, ER membrane-cell envelope, no gene assigned.
- 1-phosphatidyl-1D-myo-inositol (1-16:0, 2-18:1) (s_3122) <=> 1-phosphatidyl-1D-myo-inositol (1-16:0, 2-18:1) (s_3332) in the cytoplasm. 1-phosphatidyl-1D-myo-inositol (1-16:0, 2-18:1) transport, ER membrane-cell envelope, no gene assigned.
- 1-phosphatidyl-1D-myo-inositol (1-16:1, 2-18:1) (s_3123) <=> 1-phosphatidyl-1D-myo-inositol (1-16:1, 2-18:1) (s_3334) in the cytoplasm. 1-phosphatidyl-1D-myo-inositol (1-16:1, 2-18:1) transport, ER membrane-cell envelope, no gene assigned.
- 1-phosphatidyl-1D-myo-inositol (1-18:0, 2-18:1) (s_3124) <=> 1-phosphatidyl-1D-myo-inositol (1-18:0, 2-18:1) (s_3336) in the cytoplasm. 1-phosphatidyl-1D-myo-inositol (1-18:0, 2-18:1) transport, ER membrane-cell envelope, no gene assigned.
- 1-phosphatidyl-1D-myo-inositol (1-18:1, 2-18:1) (s_3125) <=> 1-phosphatidyl-1D-myo-inositol (1-18:1, 2-18:1) (s_3338) in the cytoplasm. 1-phosphatidyl-1D-myo-inositol (1-18:1, 2-18:1) transport, ER membrane-cell envelope, no gene assigned.
- phosphatidylcholine (1-16:0, 2-16:1) (s_3207) <=> phosphatidylcholine (1-16:0, 2-16:1) (s_3448) in the cytoplasm. phosphatidylcholine (1-16:0, 2-16:1) transport, ER membrane-cell envelope, no gene assigned.
- phosphatidylcholine (1-16:1, 2-16:1) (s_3208) <=> phosphatidylcholine (1-16:1, 2-16:1) (s_3452) in the cytoplasm. phosphatidylcholine (1-16:1, 2-16:1) transport, ER membrane-cell envelope, no gene assigned.
- phosphatidylcholine (1-18:0, 2-16:1) (s_3209) <=> phosphatidylcholine (1-18:0, 2-16:1) (s_3454) in the cytoplasm. phosphatidylcholine (1-18:0, 2-16:1) transport, ER membrane-cell envelope, no gene assigned.
- phosphatidylcholine (1-18:1, 2-16:1) (s_3210) <=> phosphatidylcholine (1-18:1, 2-16:1) (s_3456) in the cytoplasm. phosphatidylcholine (1-18:1, 2-16:1) transport, ER membrane-cell envelope, no gene assigned.
- phosphatidylcholine (1-16:0, 2-18:1) (s_3211) <=> phosphatidylcholine (1-16:0, 2-18:1) (s_3458) in the cytoplasm. phosphatidylcholine (1-16:0, 2-18:1) transport, ER membrane-cell envelope, no gene assigned.
- phosphatidylcholine (1-16:1, 2-18:1) (s_3212) <=> phosphatidylcholine (1-16:1, 2-18:1) (s_3460) in the cytoplasm. phosphatidylcholine (1-16:1, 2-18:1) transport, ER membrane-cell envelope, no gene assigned.
- phosphatidylcholine (1-18:0, 2-18:1) (s_3213) <=> phosphatidylcholine (1-18:0, 2-18:1) (s_3461) in the cytoplasm. phosphatidylcholine (1-18:0, 2-18:1) transport, ER membrane-cell envelope, no gene assigned.
- phosphatidylcholine (1-18:1, 2-18:1) (s_3214) <=> phosphatidylcholine (1-18:1, 2-18:1) (s_3462) in the cytoplasm. phosphatidylcholine (1-18:1, 2-18:1) transport, ER membrane-cell envelope, no gene assigned.
- phosphatidylethanolamine (1-16:0, 2-16:1) (s_3181) <=> phosphatidylethanolamine (1-16:0, 2-16:1) (s_3465) in the cytoplasm. phosphatidylethanolamine (1-16:0, 2-16:1) transport, ER membrane-cell envelope, encoded by DRS2.
- phosphatidylethanolamine (1-16:1, 2-16:1) (s_3185) <=> phosphatidylethanolamine (1-16:1, 2-16:1) (s_3467) in the cytoplasm. phosphatidylethanolamine (1-16:1, 2-16:1) transport, ER membrane-cell envelope, encoded by DRS2.
- phosphatidylethanolamine (1-18:0, 2-16:1) (s_3187) <=> phosphatidylethanolamine (1-18:0, 2-16:1) (s_3469) in the cytoplasm. phosphatidylethanolamine (1-18:0, 2-16:1) transport, ER membrane-cell envelope, encoded by DRS2.
- phosphatidylethanolamine (1-18:1, 2-16:1) (s_3189) <=> phosphatidylethanolamine (1-18:1, 2-16:1) (s_3471) in the cytoplasm. phosphatidylethanolamine (1-18:1, 2-16:1) transport, ER membrane-cell envelope, encoded by DRS2.
- phosphatidylethanolamine (1-16:0, 2-18:1) (s_3191) <=> phosphatidylethanolamine (1-16:0, 2-18:1) (s_3473) in the cytoplasm. phosphatidylethanolamine (1-16:0, 2-18:1) transport, ER membrane-cell envelope, encoded by DRS2.
- phosphatidylethanolamine (1-16:1, 2-18:1) (s_3193) <=> phosphatidylethanolamine (1-16:1, 2-18:1) (s_3474) in the cytoplasm. phosphatidylethanolamine (1-16:1, 2-18:1) transport, ER membrane-cell envelope, encoded by DRS2.
- phosphatidylethanolamine (1-18:0, 2-18:1) (s_3195) <=> phosphatidylethanolamine (1-18:0, 2-18:1) (s_3475) in the cytoplasm. phosphatidylethanolamine (1-18:0, 2-18:1) transport, ER membrane-cell envelope, encoded by DRS2.
- phosphatidylethanolamine (1-18:1, 2-18:1) (s_3197) <=> phosphatidylethanolamine (1-18:1, 2-18:1) (s_3476) in the cytoplasm. phosphatidylethanolamine (1-18:1, 2-18:1) transport, ER membrane-cell envelope, encoded by DRS2.
- lignoceric acid (s_2864) <=> lignoceric acid (s_2869) in the cytoplasm. lignoceric acid transport, cell envelope-ER membrane, no gene assigned.
- cerotic acid (s_2866) <=> cerotic acid (s_2870) in the cytoplasm. cerotic acid transport, cell envelope-ER membrane, no gene assigned.
- phosphatidate (1-16:0, 2-16:1) (s_3527) <=> phosphatidate (1-16:0, 2-16:1) (s_2954) in the cytoplasm. phosphatidate (1-16:0, 2-16:1) transport, cell envelope-ER membrane, no gene assigned.
- phosphatidate (1-16:1, 2-16:1) (s_3528) <=> phosphatidate (1-16:1, 2-16:1) (s_2956) in the cytoplasm. phosphatidate (1-16:1, 2-16:1) transport, cell envelope-ER membrane, no gene assigned.
- phosphatidate (1-18:0, 2-16:1) (s_3529) <=> phosphatidate (1-18:0, 2-16:1) (s_2958) in the cytoplasm. phosphatidate (1-18:0, 2-16:1) transport, cell envelope-ER membrane, no gene assigned.
- phosphatidate (1-18:1, 2-16:1) (s_3530) <=> phosphatidate (1-18:1, 2-16:1) (s_2960) in the cytoplasm. phosphatidate (1-18:1, 2-16:1) transport, cell envelope-ER membrane, no gene assigned.
- phosphatidate (1-16:0, 2-18:1) (s_3531) <=> phosphatidate (1-16:0, 2-18:1) (s_2955) in the cytoplasm. phosphatidate (1-16:0, 2-18:1) transport, cell envelope-ER membrane, no gene assigned.
- phosphatidate (1-16:1, 2-18:1) (s_3532) <=> phosphatidate (1-16:1, 2-18:1) (s_2957) in the cytoplasm. phosphatidate (1-16:1, 2-18:1) transport, cell envelope-ER membrane, no gene assigned.
- phosphatidate (1-18:0, 2-18:1) (s_3533) <=> phosphatidate (1-18:0, 2-18:1) (s_2959) in the cytoplasm. phosphatidate (1-18:0, 2-18:1) transport, cell envelope-ER membrane, no gene assigned.
- phosphatidate (1-18:1, 2-18:1) (s_3534) <=> phosphatidate (1-18:1, 2-18:1) (s_2961) in the cytoplasm. phosphatidate (1-18:1, 2-18:1) transport, cell envelope-ER membrane, no gene assigned.
- 1-phosphatidyl-1D-myo-inositol 4-phosphate (1-16:0, 2-16:1) (s_3325) <=> 1-phosphatidyl-1D-myo-inositol 4-phosphate (1-16:0, 2-16:1) (s_3584) in the cytoplasm. 1-phosphatidyl-1D-myo-inositol 4-phosphate (1-16:0, 2-16:1) transport, cell envelope-ER membrane, no gene assigned.
- 1-phosphatidyl-1D-myo-inositol 4-phosphate (1-16:1, 2-16:1) (s_3327) <=> 1-phosphatidyl-1D-myo-inositol 4-phosphate (1-16:1, 2-16:1) (s_3585) in the cytoplasm. 1-phosphatidyl-1D-myo-inositol 4-phosphate (1-16:1, 2-16:1) transport, cell envelope-ER membrane, no gene assigned.
- 1-phosphatidyl-1D-myo-inositol 4-phosphate (1-18:0, 2-16:1) (s_3329) <=> 1-phosphatidyl-1D-myo-inositol 4-phosphate (1-18:0, 2-16:1) (s_3586) in the cytoplasm. 1-phosphatidyl-1D-myo-inositol 4-phosphate (1-18:0, 2-16:1) transport, cell envelope-ER membrane, no gene assigned.
- 1-phosphatidyl-1D-myo-inositol 4-phosphate (1-18:1, 2-16:1) (s_3331) <=> 1-phosphatidyl-1D-myo-inositol 4-phosphate (1-18:1, 2-16:1) (s_3587) in the cytoplasm. 1-phosphatidyl-1D-myo-inositol 4-phosphate (1-18:1, 2-16:1) transport, cell envelope-ER membrane, no gene assigned.
- 1-phosphatidyl-1D-myo-inositol 4-phosphate (1-16:0, 2-18:1) (s_3333) <=> 1-phosphatidyl-1D-myo-inositol 4-phosphate (1-16:0, 2-18:1) (s_3588) in the cytoplasm. 1-phosphatidyl-1D-myo-inositol 4-phosphate (1-16:0, 2-18:1) transport, cell envelope-ER membrane, no gene assigned.
- 1-phosphatidyl-1D-myo-inositol 4-phosphate (1-16:1, 2-18:1) (s_3335) <=> 1-phosphatidyl-1D-myo-inositol 4-phosphate (1-16:1, 2-18:1) (s_3589) in the cytoplasm. 1-phosphatidyl-1D-myo-inositol 4-phosphate (1-16:1, 2-18:1) transport, cell envelope-ER membrane, no gene assigned.
- 1-phosphatidyl-1D-myo-inositol 4-phosphate (1-18:0, 2-18:1) (s_3337) <=> 1-phosphatidyl-1D-myo-inositol 4-phosphate (1-18:0, 2-18:1) (s_3590) in the cytoplasm. 1-phosphatidyl-1D-myo-inositol 4-phosphate (1-18:0, 2-18:1) transport, cell envelope-ER membrane, no gene assigned.
- 1-phosphatidyl-1D-myo-inositol 4-phosphate (1-18:1, 2-18:1) (s_3339) <=> 1-phosphatidyl-1D-myo-inositol 4-phosphate (1-18:1, 2-18:1) (s_3591) in the cytoplasm. 1-phosphatidyl-1D-myo-inositol 4-phosphate (1-18:1, 2-18:1) transport, cell envelope-ER membrane, no gene assigned.
- 1-phosphatidyl-1D-myo-inositol 4,5-bisphosphate (1-16:0, 2-16:1) (s_3408) <=> 1-phosphatidyl-1D-myo-inositol 4,5-bisphosphate (1-16:0, 2-16:1) (s_3608) in the cytoplasm. 1-phosphatidyl-1D-myo-inositol 4,5-bisphosphate (1-16:0, 2-16:1) transport, cell envelope-ER membrane, no gene assigned.
- 1-phosphatidyl-1D-myo-inositol 4,5-bisphosphate (1-16:1, 2-16:1) (s_3409) <=> 1-phosphatidyl-1D-myo-inositol 4,5-bisphosphate (1-16:1, 2-16:1) (s_3609) in the cytoplasm. 1-phosphatidyl-1D-myo-inositol 4,5-bisphosphate (1-16:1, 2-16:1) transport, cell envelope-ER membrane, no gene assigned.
- 1-phosphatidyl-1D-myo-inositol 4,5-bisphosphate (1-18:0, 2-16:1) (s_3410) <=> 1-phosphatidyl-1D-myo-inositol 4,5-bisphosphate (1-18:0, 2-16:1) (s_3610) in the cytoplasm. 1-phosphatidyl-1D-myo-inositol 4,5-bisphosphate (1-18:0, 2-16:1) transport, cell envelope-ER membrane, no gene assigned.
- 1-phosphatidyl-1D-myo-inositol 4,5-bisphosphate (1-18:1, 2-16:1) (s_3411) <=> 1-phosphatidyl-1D-myo-inositol 4,5-bisphosphate (1-18:1, 2-16:1) (s_3611) in the cytoplasm. 1-phosphatidyl-1D-myo-inositol 4,5-bisphosphate (1-18:1, 2-16:1) transport, cell envelope-ER membrane, no gene assigned.
- 1-phosphatidyl-1D-myo-inositol 4,5-bisphosphate (1-16:0, 2-18:1) (s_3412) <=> 1-phosphatidyl-1D-myo-inositol 4,5-bisphosphate (1-16:0, 2-18:1) (s_3612) in the cytoplasm. 1-phosphatidyl-1D-myo-inositol 4,5-bisphosphate (1-16:0, 2-18:1) transport, cell envelope-ER membrane, no gene assigned.
- 1-phosphatidyl-1D-myo-inositol 4,5-bisphosphate (1-16:1, 2-18:1) (s_3413) <=> 1-phosphatidyl-1D-myo-inositol 4,5-bisphosphate (1-16:1, 2-18:1) (s_3613) in the cytoplasm. 1-phosphatidyl-1D-myo-inositol 4,5-bisphosphate (1-16:1, 2-18:1) transport, cell envelope-ER membrane, no gene assigned.
- 1-phosphatidyl-1D-myo-inositol 4,5-bisphosphate (1-18:0, 2-18:1) (s_3414) <=> 1-phosphatidyl-1D-myo-inositol 4,5-bisphosphate (1-18:0, 2-18:1) (s_3614) in the cytoplasm. 1-phosphatidyl-1D-myo-inositol 4,5-bisphosphate (1-18:0, 2-18:1) transport, cell envelope-ER membrane, no gene assigned.
- 1-phosphatidyl-1D-myo-inositol 4,5-bisphosphate (1-18:1, 2-18:1) (s_3415) <=> 1-phosphatidyl-1D-myo-inositol 4,5-bisphosphate (1-18:1, 2-18:1) (s_3615) in the cytoplasm. 1-phosphatidyl-1D-myo-inositol 4,5-bisphosphate (1-18:1, 2-18:1) transport, cell envelope-ER membrane, no gene assigned.
- zymosteryl palmitoleate (s_3446) <=> zymosteryl palmitoleate (s_3669) in the cytoplasm. zymosteryl palmitoleate transport, ER membrane-cell envelope, no gene assigned.
- zymosteryl oleate (s_3445) <=> zymosteryl oleate (s_3670) in the cytoplasm. zymosteryl oleate transport, ER membrane-cell envelope, no gene assigned.